De Novo Triacylglycerol Biosynthesis TG(18:2(9Z,12Z)/20:2(11Z,14Z)/22:1(13Z)) (SMP0075498, PW076514)

Organism: Bos taurus
Category: Metabolic

Summary
A triglyceride (TG, triacylglycerol, TAG, or triacylglyceride) is an ester derived from glycerol and three fatty acids. Triglycerides are the main constituents of body fat in humans and other animals, as well as vegetable fat. They are also present in the blood to enable the bidirectional transference of adipose fat and blood glucose from the liver, and are a major component of human skin oils (Wikipedia). De novo biosynthesis of triglycerides is also known as the phosphatidic acid pathway, and it is mainly associated with the liver and adipose tissue. All membrane-localized enzymes are coloured dark green in the image. First, dihydroxyacetone phosphate (or glycerone phosphate) from glycolysis is used by the cytosolic enzyme glycerol-3-phosphate dehydrogenase [NAD(+)] to synthesize sn-glycerol 3-phosphate. Second, the mitochondrial outer membrane enzyme glycerol-3-phosphate acyltransferase esterifies an acyl-group to the sn-1 position of sn-glycerol 3-phosphate to form 1-acyl-sn-glycerol 3-phosphate (lysophosphatidic acid or LPA). The next three steps are localized to the endoplasmic reticulum membrane. The enzyme 1-acyl-sn-glycerol-3-phosphate acyltransferase converts LPA into phosphatidic acid (1,2-diacyl-sn-glycerol 3-phosphate) by esterifying an acyl-group to the sn-2 position of the glycerol backbone. Next, magnesium-dependent phosphatidate phosphatase catalyzes the conversion of phosphatidic acid into diacylglycerol. Last, the enzyme diacylglycerol O-acyltransferase synthesizes triacylglycerol from diacylglycerol and a fatty acyl-CoA.

Reactions and transport
1. NADH + Dihydroxyacetone phosphate + Hydrogen Ion => NAD + Glycerol 3-phosphate; catalyst: Glycerol-3-phosphate dehydrogenase [NAD(+)], cytoplasmic (GPD1)
2. Linoleoyl-CoA + Glycerol 3-phosphate => Coenzyme A + LPA(18:2(9Z,12Z)/0:0); catalyst: Dihydroxyacetone phosphate acyltransferase (GNPAT)
3. Transport: LPA(18:2(9Z,12Z)/0:0) [Mitochondrial Outer Membrane] => LPA(18:2(9Z,12Z)/0:0) [Endoplasmic Reticulum Membrane]
4. LPA(18:2(9Z,12Z)/0:0) + Eicosadienoyl-CoA => Coenzyme A + PA(18:2(9Z,12Z)/20:2(11Z,14Z)); catalyst: 1-acyl-sn-glycerol-3-phosphate acyltransferase alpha (AGPAT1)
5. Water + PA(18:2(9Z,12Z)/20:2(11Z,14Z)) => Phosphate + DG(18:2(9Z,12Z)/20:2(11Z,14Z)/0:0); catalyst: Lipin 1 (LPIN1)
6. DG(18:2(9Z,12Z)/20:2(11Z,14Z)/0:0) + Erucoyl-CoA => Coenzyme A + TG(18:2(9Z,12Z)/20:2(11Z,14Z)/22:1(13Z)); catalyst: Diacylglycerol O-acyltransferase 1 (DGAT1)

Linked pathways
Glycolysis via Dihydroxyacetone phosphate

Proteins
Glycerol-3-phosphate dehydrogenase [NAD(+)], cytoplasmic (GPD1, Q5EA88); Dihydroxyacetone phosphate acyltransferase (GNPAT, A4IF87); Lipin 1 (LPIN1, E1BPE8); Diacylglycerol O-acyltransferase 1 (DGAT1, Q8MK44); 1-acyl-sn-glycerol-3-phosphate acyltransferase alpha (AGPAT1, Q95JH2)

Metabolites
Coenzyme A; DG(18:2(9Z,12Z)/20:2(11Z,14Z)/0:0); Dihydroxyacetone phosphate; Eicosadienoyl-CoA; Erucoyl-CoA; Glycerol 3-phosphate; Hydrogen Ion; LPA(18:2(9Z,12Z)/0:0); Linoleoyl-CoA; NAD; NADH; PA(18:2(9Z,12Z)/20:2(11Z,14Z)); Phosphate; TG(18:2(9Z,12Z)/20:2(11Z,14Z)/22:1(13Z)); Water